A KEGG organism pathway
Organism: Bacillus sp. ABP14 (Prokaryotes > Bacteria > Bacilli > Bacillus)
The steps and any description are KEGG's general ones. This genome's genes are matched to them by orthology.
Only part of this genome's gene assignments is listed here.

[Reactions]
- Formamide => Ammonia + Formate. Formamide + H2O <=> Formate + Ammonia (R00524, EC 3.5.1.49). Catalysed by formamidase: amiF (BGI23_18880).

Name of this pathway: Nitrogen metabolism - Bacillus sp. ABP14
KEGG pathway baap00910
Class: Metabolism > Energy metabolism
